Butanoate metabolism in Marinobacter adhaerens HP15
Subsystem of KBase model GCF_000166295.1, a genome-scale metabolic model of Marinobacter adhaerens HP15. It holds 3 reactions and 15 genes.
The model file names no subsystems; reactions are grouped by the subsystem or pathway that their identifiers have in BiGG, VMH, KEGG or MetaCyc, so a group may be only a fragment of its pathway.

- H2O + (R)-3-((R)-3-Hydroxybutanoyloxy)butanoate <=> H+ + 2 (R)-3-Hydroxybutanoate in the cytosol. (R)-3-((R)-3-Hydroxybutanoyloxy)-butanoate hydroxybutanoylhydrolase (EC 3.1.1.22), encoded by HP15_RS18750.
- NAD + D-Malate => NADH + CO2 + Pyruvate in the cytosol. (R)-Malate:NAD+ oxidoreductase (decarboxylating) (EC 1.1.1.83), encoded by HP15_RS04095.
- ATP + CoA + Acetoacetate => PPi + AMP + H+ + Acetoacetyl-CoA in the cytosol. Acetoacetate:CoA ligase (AMP-forming) (EC 6.2.1.16), encoded by (HP15_RS18780 and HP15_RS04980 and HP15_RS20610) or (HP15_RS05175 and HP15_RS00225 and HP15_RS09275 and HP15_RS20230 and HP15_RS04980 and HP15_RS13110 and HP15_RS19390 and HP15_RS20445 and HP15_RS19615 and HP15_RS07295 and HP15_RS12895).